A KEGG organism pathway
Organism: Pseudomonas sp. MM213 (Prokaryotes > Bacteria > other Gammaproteobacteria > Pseudomonas)
Genes are placed on KEGG's reference pathway by orthology. The organism may not use every step.
Only part of this genome's gene assignments is listed here.

## Interactions and regulation (reference wiring, genes placed by orthology)
- Key: -> activation, -| inhibition, => induced expression, =| repressed expression, --- binding, -+- dissociation, ..> indirect effect, -/- lost interaction, ... state change.
- D-Ribose -> K5R88_00625 [rbsB]
- Dipeptide -> K5R88_20210 [dppA]

## Genes
- fliG (K5R88_29095): flagellar motor switch protein FliG [K02410]
- fliM (K5R88_29140): flagellar motor switch protein FliM [K02416]
- K5R88_29205: chemotaxis protein CheA [K03407; EC 2.7.13.3]
- K5R88_00625: sugar ABC transporter substrate-binding protein [K10439]
- K5R88_20210: ABC transporter substrate-binding protein [K12368]

Name of this pathway: Bacterial chemotaxis - Pseudomonas sp. MM213
KEGG pathway psmd02030
Class: Cellular Processes > Cell motility
